Bile acid metabolism in Enterococcus faecium VAN 342
Subsystem of AGORA2 Enterococcus faecium VAN 342, a genome-scale metabolic model of Enterococcus faecium VAN 342, version 2.01. It holds 4 reactions and 3 genes.

reaction | equation | compartment | EC | gene rule | PMID
GCDCHOLBHSe: Glycochenodeoxycholate hydrolysis by bile salt hydrolase (EC 3.5.1.24) | glycochenodeoxycholate + H2O -> chenodeoxycholate + Glycine + H+ | extracellular space | - | 1157470.3.1592.peg or 1157470.3.1631.peg or 1157470.3.1670.peg | -
GCHOLBHSe: Glycocholate hydrolysis by bile salt hydrolase (EC 3.5.1.24) | glycocholate + H2O -> Cholate + Glycine + H+ | extracellular space | - | 1157470.3.1592.peg or 1157470.3.1631.peg or 1157470.3.1670.peg | -
TCDCHOLBHSe: Taurochenodeoxycholate hydrolysis by bile salt hydrolase (EC 3.5.1.24, EC 3.5.1.74) | H2O + taurochenodeoxycholate -> chenodeoxycholate + H+ + Taurine | extracellular space | - | 1157470.3.1592.peg or 1157470.3.1631.peg or 1157470.3.1670.peg | -
TCHOLBHSe: Taurocholate hydrolysis by bile salt hydrolase (EC 3.5.1.24) | H2O + taurocholate -> Cholate + H+ + Taurine | extracellular space | - | 1157470.3.1592.peg or 1157470.3.1631.peg or 1157470.3.1670.peg | -

Genes: 1157470.3.1592.peg, 1157470.3.1631.peg, 1157470.3.1670.peg